One subsystem of bin48.fa_assembly.RAST.mdl (vicru93/Community-scale-metabolic-modelling-in-AD), a genome-scale metabolic model of an organism or community that the file does not name: 13 reactions and 20 genes.
The model file names no subsystems; reactions are grouped by the subsystem or pathway that their identifiers have in BiGG, VMH, KEGG or MetaCyc, so a group may be only a fragment of its pathway.

- ATP + Shikimate => ADP + H+ + 3-phosphoshikimate in the cytosol. ATP:shikimate 3-phosphotransferase (EC 2.7.1.71), encoded by bin48.fa_assembly.RAST.CDS.1376 and bin48.fa_assembly.RAST.CDS.1376_mRNA. Rhea 13124; KEGG R02412; MetaNetX MNXR104379.
- Phosphoenolpyruvate + 3-phosphoshikimate <=> Phosphate + 5-O--1-Carboxyvinyl-3-phosphoshikimate in the cytosol. Phosphoenolpyruvate:3-phosphoshikimate 5-O-(1-carboxyvinyl)-transferase (EC 2.5.1.19), encoded by bin48.fa_assembly.RAST.CDS.524_mRNA and bin48.fa_assembly.RAST.CDS.524. Rhea 21259; KEGG R03460; MetaNetX MNXR103226.
- 5-O--1-Carboxyvinyl-3-phosphoshikimate => Phosphate + Chorismate in the cytosol. 5-O-(1-Carboxyvinyl)-3-phosphoshikimate phosphate-lyase (chorismate-forming) (EC 4.2.3.5), encoded by bin48.fa_assembly.RAST.CDS.886_mRNA and bin48.fa_assembly.RAST.CDS.886. Rhea 21023, 21021; KEGG R01714; MetaNetX MNXR96709.
- Chorismate => Prephenate in the cytosol. Chorismate pyruvatemutase (EC 5.4.99.5), encoded by (bin48.fa_assembly.RAST.CDS.528 and bin48.fa_assembly.RAST.CDS.528_mRNA) or (bin48.fa_assembly.RAST.CDS.525 and bin48.fa_assembly.RAST.CDS.33). Rhea 13900; KEGG R01715; MetaNetX MNXR96708.
- NAD + Prephenate => NADH + CO2 + p-hydroxyphenylpyruvate in the cytosol. Prephenate:NAD+ oxidoreductase(decarboxylating) (EC 1.3.1.12), encoded by bin48.fa_assembly.RAST.CDS.526 or (bin48.fa_assembly.RAST.CDS.524_mRNA and bin48.fa_assembly.RAST.CDS.524). Rhea 13870, 13872; KEGG R01728; MetaNetX MNXR103121.
- NADP + Prephenate => NADPH + CO2 + p-hydroxyphenylpyruvate in the cytosol. Prephenate:NADP+ oxidoreductase(decarboxylating) (EC 1.3.1.13), encoded by bin48.fa_assembly.RAST.CDS.526. Rhea 21643; KEGG R01730; MetaNetX MNXR103122.
- H+ + Prephenate => H2O + CO2 + Phenylpyruvate in the cytosol. prephenate hydro-lyase (decarboxylating; phenylpyruvate-forming) (EC 4.2.1.51, 4.2.1.91), encoded by (bin48.fa_assembly.RAST.CDS.528 and bin48.fa_assembly.RAST.CDS.528_mRNA) or (bin48.fa_assembly.RAST.CDS.525 and bin48.fa_assembly.RAST.CDS.33). Rhea 21651; KEGG R01373; MetaNetX MNXR138717, MNXR126086.
- Oxaloacetate + Pretyrosine <=> L-Aspartate + Prephenate in the cytosol. L-arogenate:2-oxoglutarate aminotransferase (EC 2.6.1.57, 2.6.1.78), encoded by bin48.fa_assembly.RAST.CDS.527. Rhea 20448; KEGG R01731; MetaNetX MNXR107146.
- NADP + Shikimate <=> NADPH + H+ + 3-Dehydroshikimate in the cytosol. Shikimate:NADP+ 3-oxidoreductase (EC 1.1.1.282, 1.1.1.25), encoded by bin48.fa_assembly.RAST.CDS.425 and bin48.fa_assembly.RAST.CDS.425_mRNA. Rhea 17739, 17740; KEGG R02413; MetaNetX MNXR104378.
- N-5-phosphoribosyl-anthranilate <=> 1-(2-carboxyphenylamino)-1-deoxyribulose 5-phosphate in the cytosol. N-(5-Phospho-beta-D-ribosyl)anthranilate ketol-isomerase (EC 5.3.1.24), encoded by bin48.fa_assembly.RAST.CDS.624_mRNA and bin48.fa_assembly.RAST.CDS.624. Rhea 21541, 21543; KEGG R03509; MetaNetX MNXR103156.
- H2O + Phosphoenolpyruvate + D-Erythrose4-phosphate => Phosphate + DAHP in the cytosol. Phosphoenolpyruvate:D-erythrose-4-phosphate C-(1-carboxyvinyl)transferase (phosphate hydrolysing, 2-carboxy-2-oxoethyl-forming) (EC 2.5.1.54, 4.1.2.15), encoded by bin48.fa_assembly.RAST.CDS.525 and bin48.fa_assembly.RAST.CDS.33. Rhea 14720; KEGG R01826; MetaNetX MNXR97218.
- DAHP => Phosphate + 5-Dehydroquinate in the cytosol. 2-Dehydro-3-deoxy-D-arabino-heptonate 7-phosphate phosphate-lyase (cyclyzing) (EC 4.2.3.4), encoded by bin48.fa_assembly.RAST.CDS.885 and bin48.fa_assembly.RAST.CDS.885_mRNA. Rhea 21971, 21969; KEGG R03083; MetaNetX MNXR97447.
- 5-Dehydroquinate => H2O + 3-Dehydroshikimate in the cytosol. 3-Dehydroquinate hydro-lyase (EC 4.2.1.10), encoded by bin48.fa_assembly.RAST.CDS.878 and bin48.fa_assembly.RAST.CDS.878_mRNA. Rhea 21099; KEGG R03084; MetaNetX MNXR97449.

Subsystem: Phenylalanine, tyrosine and tryptophan biosynthesis